One subsystem of AGORA2 Escherichia coli KTE119, a genome-scale metabolic model of Escherichia coli KTE119, version 2.01: 12 reactions and 11 genes.

- 5-Deoxy glucuronic acid <-> 2-deoxy-5-keto-D-gluconic acid in the cytosol. 5-deoxy-glucuronate isomerase (EC 5.3.1.-) (EC 5.3.1.30), encoded by WP_001569195.1.
- H2O + 1-phosphatidyl-1D-myo-inositol 3,4-bisphosphate(5-) -> 1-phosphatidyl-1D-myo-inositol 3-phosphate(3-) + phosphate in the cytosol. 1-Phosphatidyl-1D-Myo-Inositol-3, 4-Bisphosphate 4-Phosphohydrolase (EC 3.1.3.66), encoded by A1Y7_RS23035.
- ATP + 1D-myo-inositol 1,4,5-trisphosphate(6-) -> ADP + H+ + 1D-myo-inositol 1,3,4,5-tetrakisphosphate(8-) in the cytosol. Inositol-1, 4, 5-Trisphosphate 3-Kinase, encoded by A1Y7_RS17295 or WP_000570540.1.
- H2O + 1D-myo-inositol 1,3,4,5-tetrakisphosphate(8-) -> 1D-myo-inositol 1,3,4-trisphosphate(6-) + phosphate in the cytosol. Inositol-1, 3, 4, 5-Trisphosphate 5-Phosphatase, encoded by WP_000589409.1.
- H2O + 1D-myo-inositol 1,4,5-trisphosphate(6-) -> (1R,2R,3R,4R,5R,6S)-2,3,5,6-tetrahydroxy-4-(phosphonatooxy)cyclohexyl phosphate + phosphate in the cytosol. Inositol-1, 4, 5-Trisphosphate 5-Phosphatase, encoded by WP_000589409.1.
- H2O + 1D-myo-inositol 1-phosphate(2-) -> myo-inositol + phosphate in the cytosol. Myo-Inositol 1-Phosphatase (EC 3.1.3.25), encoded by A1Y7_RS08710.
- H2O + 1D-myo-Inositol 3,4-bisphosphate -> 1D-myo-inositol 3-phosphate(2-) + phosphate in the cytosol. Inositol-3, 4-Bisphosphate 4-Phosphatase (EC 3.1.3.66), encoded by A1Y7_RS23035.
- H2O + 1D-myo-inositol 3-phosphate(2-) -> myo-inositol + phosphate in the cytosol. Myo-Inositol 3-Phosphatase (EC 3.1.3.25), encoded by A1Y7_RS08710.
- H2O + 1D-myo-inositol 4-phosphate(2-) -> myo-inositol + phosphate in the cytosol. Myo-Inositol 4-Phosphatase (EC 3.1.3.25), encoded by A1Y7_RS08710.
- H2O + myo-inositol hexakisphosphate(12-) <-> myo-inositol 1,3,4,5,6-pentakisphosphate(10-) + phosphate in the cytosol. myo-Inositol-hexakisphosphate 6-phosphohydrolase, encoded by A1Y7_RS22340 or WP_001132956.1.
- H2O + 1-phosphatidyl-1D-myo-inositol 3,4,5-trisphosphate(7-) <-> phosphatidylinositol 4,5-bisphosphate + phosphate in the cytosol. Phosphatidylinositol-3,4,5-trisphosphate 3-phosphohydrolase, encoded by WP_000949112.1.
- ATP + 1-phosphatidyl-1D-myo-inositol 4-phosphate(3-) <-> ADP + H+ + phosphatidylinositol 4,5-bisphosphate in the cytosol. ATP:1-phosphatidyl-1D-myo-inositol-4-phosphate 5-phosphotransferase, encoded by WP_000193393.1 or WP_000818618.1.

Subsystem: Inositol phosphate metabolism